Organism: Bacteroides oleiciplenus
Category: Metabolite Pathway / Metabolic
Propagated by homology from SMP0653518

Description:
The metabolism of 1-Acyl-sn-glycero-3-phosphoethanolamine compounds represents a tightly coordinated sequence of biosynthetic and degradative processes that connect lipid metabolism with central carbon pathways such as glycolysis. The pathway typically begins with the formation of glycerol 3-phosphate, generated through the NADPH-dependent reduction of dihydroxyacetone phosphate (DHAP) by glycerol-3-phosphate dehydrogenase, linking the lipid pathway to glycolytic intermediates. This glycerol 3-phosphate then serves as a foundational scaffold for phospholipid biosynthesis. In the first acylation step, glycerol-3-phosphate acyltransferase transfers an acyl group from a corresponding acyl-CoA (such as lauroyl-, myristoyl-, or palmitoyl-CoA) to the sn-1 position, producing a lysophosphatidic acid (LysoPA) species. A second acyl chain, typically unsaturated, is added at the sn-2 position by 1-acylglycerol-3-phosphate O-acyltransferase, forming a fully acylated phosphatidic acid (PA). This PA is then activated by CDP-diglyceride synthetase using cytidine triphosphate (CTP) to yield CDP-diacylglycerol (CDP-DG), a key intermediate in the biosynthesis of phospholipids. Through the action of phosphatidylserine synthase, L-serine is incorporated to form phosphatidylserine (PS), which is subsequently decarboxylated by phosphatidylserine decarboxylase to produce phosphatidylethanolamine (PE). This PE can then undergo N-acylation of its ethanolamine headgroup, catalyzed by phospholipase A1, which transfers an additional acyl group (often saturated) from an acyl-CoA to form 1-Acyl-sn-glycero-3-phosphoethanolamine (N-acyl-PE). At this point, the N-acyl-PE molecule may function as a membrane-associated signaling or structural lipid. However, it can also be routed back into central metabolism. Glycerophosphoryl diester phosphodiesterase hydrolyzes the compound to yield 1-acyl-sn-glycerol 3-phosphate, ethanolamine, and a proton. The liberated ethanolamine is further catabolized by ethanolamine ammonia-lyase, which converts it into acetaldehyde and ammonia. Acetaldehyde is then oxidized by acetaldehyde dehydrogenase in the presence of NAD⁺ and Coenzyme A to form acetyl-CoA, a core metabolic intermediate that feeds directly into the TCA cycle or glycolysis via the acetyl-CoA.

Pathway: 2-Acyl-sn-glycero-3-phosphoethanolamine (N-C16:0) metabolism (SMP0685034)